One subsystem of M4_S151.asm1 (Gibbons-Lab/2023_cdiff_venturelli), a genome-scale metabolic model of an organism or community that the file does not name: 3 reactions and 6 genes.
The model file names no subsystems; reactions are grouped by the subsystem or pathway that their identifiers have in BiGG, VMH, KEGG or MetaCyc, so a group may be only a fragment of its pathway.

1. PHHL2
   Phosphonoacetaldehyde + H2O + H+ + NAD+ → NADH + Phosphonoacetate  (cytosol)
   Genes: M4_S151_k141_76_134

2. PHHL
   H2O + Phosphonoacetate ⇌ Acetate + 3 H+ + Phosphate  (cytosol)
   Genes: M4_S151_k141_67_33

3. PHNO
   H2O + NAD+ + Phosphonate ⇌ 3 H+ + NADH + Phosphate  (cytosol)
   Genes: M4_S151_k141_46_122 or M4_S151_k141_46_123 or M4_S151_k141_46_124 or M4_S151_k141_46_125

Subsystem: Phosphonate and phosphate metabolism